MetaCyc:L-arginine biosynthesis I (via L-ornithine) in an organism or community that the file does not name
Subsystem of Model Exported from COBRA Toolbox (emilpaulitz/PCM), a genome-scale metabolic model of an organism or community that the file does not name. It holds 6 reactions and 5 genes.

1. CBP synthase, EC 6.3.5.5
   H2O, water + 2 Adenosine 5-triphosphate + Glutamine + Bicarbonate + 3.20594 prot_G00116 + 1.25706 prot_G00770 -> 2 Adenosine 5-diphosphate + Orthophosphate + Glutamate + 2 H+, proton + Carbamoyl phosphate  (chloroplast)
   Genes: ATAre_2_1G36470 and ATAre_2_3G36640

2. 2-(Nomega-L-arginino)succinate arginine-lyase (fumarate-forming) (reversible), EC 4.3.2.1
   L-Arginine + 2 H+, proton + Fumarate + 0.00456731 prot_G01248 -> N-(L-Arginino)succinate  (chloroplast)
   Genes: ATAre_2_5G19150

3. 2-(Nomega-L-arginino)succinate arginine-lyase (fumarate-forming), EC 4.3.2.1
   N-(L-Arginino)succinate + 0.00456731 prot_G01248 -> L-Arginine + 2 H+, proton + Fumarate  (chloroplast)
   Genes: ATAre_2_5G19150

4. Carbamoyl-phosphate:L-ornithine carbamoyltransferase, EC 2.1.3.3
   L-Ornithine + Carbamoyl phosphate + 0.0126741 prot_G00142 -> Orthophosphate + L-Citrulline  (chloroplast)
   Genes: ATAre_2_1G67110

5. Carbamoyl-phosphate:L-ornithine carbamoyltransferase (reversible), EC 2.1.3.3
   Orthophosphate + L-Citrulline + 0.105617 prot_G00142 -> L-Ornithine + Carbamoyl phosphate  (chloroplast)
   Genes: ATAre_2_1G67110

6. L-Citrulline:L-aspartate ligase (AMP-forming), EC 6.3.4.5
   Adenosine 5-triphosphate + Aspartate + L-Citrulline + 0.723684 prot_G00950 -> Adenosine 5-monophosphate + Diphosphate, Pyrophosphate + N-(L-Arginino)succinate  (chloroplast)
   Genes: ATAre_2_4G31660

Genes: ATAre_2_1G36470, ATAre_2_3G36640, ATAre_2_5G19150, ATAre_2_1G67110, ATAre_2_4G31660